Cardiolipin Biosynthesis CL(20:2(11Z,14Z)/14:0/20:2(11Z,14Z)/18:0) (SMP0307255)

Organism: Mus musculus
Category: Metabolite Pathway / Metabolic

Description
Cardiolipin (CL) is an important component of the inner mitochondrial membrane where it constitutes about 20% of the total lipid composition. It is essential for the optimal function of numerous enzymes that are involved in mitochondrial energy metabolism (Wikipedia). Cardiolipin biosynthesis occurs mainly in the mitochondria, but there also exists an alternative synthesis route for CDP-diacylglycerol that takes place in the endoplasmic reticulum. This second route may supplement this pathway. All membrane-localized enzymes are coloured dark green in the image. First, dihydroxyacetone phosphate (or glycerone phosphate) from glycolysis is used by the cytosolic enzyme glycerol-3-phosphate dehydrogenase [NAD(+)] to synthesize sn-glycerol 3-phosphate. Second, the mitochondrial outer membrane enzyme glycerol-3-phosphate acyltransferase esterifies an acyl-group to the sn-1 position of sn-glycerol 3-phosphate to form 1-acyl-sn-glycerol 3-phosphate (lysophosphatidic acid or LPA). Third, the enzyme 1-acyl-sn-glycerol-3-phosphate acyltransferase converts LPA into phosphatidic acid (PA or 1,2-diacyl-sn-glycerol 3-phosphate) by esterifying an acyl-group to the sn-2 position of the glycerol backbone. PA is then transferred to the inner mitochondrial membrane to continue cardiolipin synthesis. Fourth, magnesium-dependent phosphatidate cytidylyltransferase catalyzes the conversion of PA into CDP-diacylglycerol. Fifth, CDP-diacylglycerol--glycerol-3-phosphate 3-phosphatidyltransferase synthesizes phosphatidylglycerophosphate (PGP). Sixth, phosphatidylglycerophosphatase and protein-tyrosine phosphatase dephosphorylates PGP to form phosphatidylglycerol (PG). Last, cardiolipin synthase catalyzes the synthesis of cardiolipin by transferring a phosphatidyl group from a second CDP-diacylglycerol to PG. It requires a divalent metal cation cofactor.

Proteins
Glycerol-3-phosphate dehydrogenase [NAD(+)], cytoplasmic (Gpd1, P13707); Glycerol-3-phosphate dehydrogenase [NAD(+)], cytoplasmic (Gpd1, Q5DTS5); 1-Acyl-sn-glycerol-3-phosphate acyltransferase epsilon (Agpat5, Q9D1E8); 1-acyl-sn-glycerol-3-phosphate acyltransferase epsilon (Agpat5, Q8CGN6); Phosphatidate cytidylyltransferase 2 (Cds2, Q99L43); Phosphatidate cytidylyltransferase 2 (Cds2, Q6NSU1); CDP-diacylglycerol--glycerol-3-phosphate 3-phosphatidyltransferase, mitochondrial (Pgs1, Q8BHF7); CDP-diacylglycerol--glycerol-3-phosphate 3-phosphatidyltransferase, mitochondrial (Pgs1, Q8R4R7); Phosphatidylglycerophosphatase and protein-tyrosine phosphatase 1 (Ptpmt1, Q66GT5); Phosphatidylglycerophosphatase and protein-tyrosine phosphatase 1 (Ptpmt1, Q9D622); Glycerol-3-phosphate acyltransferase; Cardiolipin synthase

Genes in the diagram
Gpam, Crls1

Metabolites
Coenzyme A; Cytidine monophosphate; Cytidine triphosphate; Dihydroxyacetone phosphate; Eicosadienoyl-CoA; Glycerol 3-phosphate; Hydrogen Ion; LysoPA(20:2(11Z,14Z)/0:0); NAD; NADH; PA(20:2(11Z,14Z)/14:0); PG(16:0/16:0); Phosphate; Pyrophosphate; Tetradecanoyl-CoA ; Water

Reactions among these elements
1. Dihydroxyacetone phosphate + NADH => Glycerol 3-phosphate + NAD; catalysed by Glycerol-3-phosphate dehydrogenase [NAD(+)], cytoplasmic (Gpd1)
2. Eicosadienoyl-CoA + Glycerol 3-phosphate => Coenzyme A + LysoPA(20:2(11Z,14Z)/0:0); catalysed by Glycerol-3-phosphate acyltransferase (Gpam)

References
PMID 3027100, PMID 3755721, PMID 3015943, PMID 1721057, PMID 16682971, PMID 16141072